Clostridium difficile 630 (csbl/Jenior_CdifficileGENRE_2021), a genome-scale metabolic model of Clostridioides difficile 630: subsystems with one or two reactions
The model file names no subsystems; reactions are grouped by the subsystem or pathway that their identifiers have in BiGG, VMH, KEGG or MetaCyc, so a group may be only a fragment of its pathway.

Biosynthesis of siderophore group nonribosomal peptides
- H2O + Isochorismate → Pyruvate + 2,3-Dihydroxy-2,3-dihydrobenzoate in the cytosol. Isochorismate pyruvate-hydrolase (EC 3.3.2.1), encoded by 272563_._8_._peg_._1498 or 272563_._8_._peg_._3805.
- Isochorismate → Pyruvate + SALC in the cytosol. isochorismate pyruvate-lyase (salicylate-forming) (EC 4.2.99.21), encoded by 272563_._8_._peg_._295.

thiocyanate degradation II
- H2O + 2 H+ + Thiocyanate ⇌ NH3 + Carbonyl sulfide in the cytosol. thiocyanate aminohydrolase (EC 3.5.5.8), encoded by 272563_._8_._peg_._2189.

S-adenosyl-L-methionine cycle I
- S-Ribosylhomocysteine → Homocysteine + 4-5-dihydroxy-2-3-pentanedione in the cytosol. S-ribosylhomocysteine lyase (EC 4.4.1.21), encoded by 272563_._8_._peg_._3770.

superpathway of purines degradation in plants
- H2O + H+ + Guanosine ⇌ NH3 + Xanthosine in the cytosol. Guanosine aminohydrolase (EC 3.5.4.15), encoded by 272563_._8_._peg_._1630.

Ethylbenzene degradation
- H2O + 2-Hydroxy-6-oxo-octa-2,4-dienoate ⇌ H+ + Propionate + Oxopent-4-enoate in the cytosol. 2-Hydroxy-6-oxo-octa-2,4-dienoate acylhydrolase (EC 3.7.1.-), encoded by 272563_._8_._peg_._3588.

(aminomethyl)phosphonate degradation
- H2O + PPi → 2 Phosphate + H+ in the cytosol. diphosphate phosphohydrolase (EC 3.6.1.1), encoded by 272563_._8_._peg_._353.

pyruvate fermentation to opines
- H2O + NAD + beta-Alanopine ⇌ NADH + Pyruvate + H+ + beta-Alanine in the cytosol. N-(D-1-carboxyethyl)-beta-alanine:NAD+ oxidoreductase (beta-alanine-forming) (EC 1.5.1.26), encoded by 272563_._8_._peg_._2946.

2-O-alpha-mannosyl-D-glycerate degradation
- H2O + 2(alpha-D-Mannosyl-6-phosphate)-D-glycerate ⇌ H+ + Glycerate + D-mannose-6-phosphate in the cytosol. 2-O-(6-phospho-alpha-D-mannosyl)-D-glycerate 6-phosphomannohydrolase (EC 3.2.1.170), encoded by 272563_._8_._peg_._2693 or 272563_._8_._peg_._3229.

Carbon fixation pathways in prokaryotes
- (3S)-Citryl-CoA ⇌ Acetyl-CoA + Oxaloacetate + H+ in the cytosol. (3S)-citryl-CoA oxaloacetate-lyase (acetyl-CoA-forming) (EC 4.1.3.34), encoded by 272563_._8_._peg_._1519.

Fatty Acid Degradation
- 2 Acetyl-CoA ⇌ CoA + Acetoacetyl-CoA in the cytosol. Acetyl-CoA:acetyl-CoA C-acetyltransferase (EC 2.3.1.9), encoded by 272563_._8_._peg_._3115 or (272563_._8_._peg_._1111 or 272563_._8_._peg_._2800 or 272563_._8_._peg_._3115).
- NAD + 1-Alcohol ⇌ NADH + H+ + RCHO in the cytosol. primary_alcohol:NAD+ oxidoreductase (EC 1.1.1.1, 1.1.1.71), encoded by 272563_._8_._peg_._3111 or 272563_._8_._peg_._3150 or 272563_._8_._peg_._3249 or 272563_._8_._peg_._354.

Sphingolipid metabolism
- H2O + Sphingomyelin ⇌ H+ + Ceramide + Phosphocholine in the cytosol. Sphingomyelin cholinephosphohydrolase (EC 3.1.4.12), encoded by 272563_._8_._peg_._217 or 272563_._8_._peg_._724 or 272563_._8_._peg_._725.
- Neu5Ac + Cerebroside ⇌ H2O + GM4 in the cytosol. Acylneuraminyl hydrolase (EC 3.2.1.18), encoded by 272563_._8_._peg_._409 or 272563_._8_._peg_._856.

Tropane, piperidine and pyridine alkaloid biosynthesis
- Ecgonine ⇌ Pseudoecgonine in the cytosol. rxn04561 (EC 5.1.-.-), encoded by 272563_._8_._peg_._472.
- Acetyl-CoA + Pseudotropine ⇌ CoA + Acetylpseudotropine in the cytosol. acetyl-CoA:pseudotropine O-acetyltransferase (EC 2.3.1.186), encoded by 272563_._8_._peg_._128.

fructan biosynthesis
- 2 Sucrose ⇌ D-Glucose + 1F-beta-D-Fructosylsucrose in the cytosol. sucrose:sucrose 1'-beta-D-fructosyltransferase (EC 2.4.1.99), encoded by 272563_._8_._peg_._3711.

citrate lyase activation
- ATP + Dephospho-CoA ⇌ Adenine + 2'-(5''-triphosphoribosyl)-3'-dephospho-CoA in the cytosol. ATP:3'-dephospho-CoA 5-triphosphoribosyltransferase (EC 2.4.2.52, 2.7.8.25), encoded by 272563_._8_._peg_._3645.

Clavulanic acid biosynthesis
- L-Arginine + Glyceraldehyde3-phosphate ⇌ Phosphate + H+ + L-N2-(2-Carboxyethyl)arginine in the cytosol. rxn03762 (EC 2.5.1.66), encoded by 272563_._8_._peg_._139.

acetyl-CoA fermentation to butanoate II
- NADP + 3-Hydroxybutanoyl-CoA ⇌ NADPH + 2 H+ + Acetoacetyl-CoA in the cytosol. (S)-3-Hydroxybutanoyl-CoA:NADP+ oxidoreductase (EC 1.1.1.157, 1.1.1.36), encoded by 272563_._8_._peg_._1110.

Ether lipid metabolism
- CMP + 2 H+ + Plasmenylethanolamine ⇌ CDPethanolamine + 1-Alkenyl-2-acylglycerol in the cytosol. rxn07261 (EC 2.7.8.1), encoded by 272563_._8_._peg_._2778.
- CDPethanolamine + 1-Alkyl-2-acylglycerol ⇌ CMP + 2 H+ + 1-Alkyl-2-acylglycerophosphoethanolamine in the cytosol. CDPethanolamine:1-alkyl-2-acylglycerol ethanolaminephosphotransferase (EC 2.7.8.1), encoded by 272563_._8_._peg_._2778.

Lipoic acid metabolism
- ATP + Lipoate ⇌ PPi + Lipoyl-AMP in the cytosol. ATP:lipoate adenylyltransferase (EC 2.7.7.63), encoded by 272563_._8_._peg_._1731 or 272563_._8_._peg_._55 or 272563_._8_._peg_._770.

Tyrosine metabolism
- S-Adenosyl-L-methionine + Tyramine ⇌ S-Adenosyl-homocysteine + H+ + N-Methyltyramine in the cytosol. S-Adenosyl-L-methionine:tyramine N-methyltransferase (EC 2.1.1.27), encoded by 272563_._8_._peg_._3591.
- NAD + 3,4-Dihydroxyphenylethyleneglycol ⇌ NADH + H+ + 3,4-Dihydroxymandelaldehyde in the cytosol. 3,4-Dihydroxyphenylethyleneglycol:NAD+ oxidoreductase (EC 1.1.1.1), encoded by 272563_._8_._peg_._3111 or 272563_._8_._peg_._3150 or 272563_._8_._peg_._3249 or 272563_._8_._peg_._354.

succinoglycan biosynthesis
- UDP-galactose + Undecaprenylphosphate ⇌ UMP + alpha-D-Galactosyl-diphosphoundecaprenol in the cytosol. UDP galactose:undecaprenyl-phosphate galactose phosphotransferase (EC 2.7.8.6), encoded by 272563_._8_._peg_._2910.

Indole alkaloid biosynthesis
- S-Adenosyl-L-methionine + 16-Methoxy-2,3-dihydro-3-hydroxytabersonine ⇌ S-Adenosyl-homocysteine + H+ + Deacetoxyvindoline in the cytosol. S-Adenosyl-L-methionine:16-methoxy-2,3-dihydro-3-hydroxytabersonine N-methyltransferase (EC 2.1.1.99), encoded by 272563_._8_._peg_._1587.

DDT degradation
- H2O + 6-Oxo-2-hydroxy-7-(4'-chlorophenyl)-3,8,8-trichloroocta-2E,4E,7E- trienoate ⇌ H+ + 2-(4'-Chlorophenyl)-3,3-dichloropropenoate + 2-Hydroxy-3-chloropenta-2,4-dienoate in the cytosol. rxn06905 (EC 3.7.1.-), encoded by 272563_._8_._peg_._3588.

superoxide radicals degradation
- 2 H+ + 2 O2- → O2 + H2O2 in the cytosol. Superoxide:superoxide oxidoreductase (EC 1.15.1.1), encoded by 272563_._8_._peg_._1708.

superpathway of chorismate metabolism
- H2O + GTP → Formate + H+ + 7,8-Dihydroneopterin 3'-triphosphate in the cytosol. GTP 7,8-8,9-dihydrolase (EC 3.5.4.16), encoded by 272563_._8_._peg_._1521 or (272563_._8_._peg_._1910 or 272563_._8_._peg_._1912).
- 1-4-Dihydroxy-2-naphthoate + Farnesylfarnesylgeraniol → CO2 + PPi + 2-Demethylmenaquinol 8 in the cytosol. 1,4-dihydroxy-2-naphthoate octaprenyltransferase (EC 2.5.1.74), no gene assigned.

Chloroalkane and chloroalkene degradation
- NAD + trans-3-Chloro-2-propene-1-ol ⇌ NADH + H+ + 3-Chloroallyl aldehyde in the cytosol. trans-3-Chloro-2-propene-1-ol:NAD+ oxidoreductase (EC 1.1.1.1), encoded by 272563_._8_._peg_._3111 or 272563_._8_._peg_._3150 or 272563_._8_._peg_._3249 or 272563_._8_._peg_._354.
- NAD + cis-3-Chloro-2-propene-1-ol ⇌ NADH + H+ + cis-3-Chloroallyl aldehyde in the cytosol. cis-3-Chloro-2-propene-1-ol:NAD+ oxidoreductase (EC 1.1.1.1), encoded by 272563_._8_._peg_._3111 or 272563_._8_._peg_._3150 or 272563_._8_._peg_._3249 or 272563_._8_._peg_._354.

Flavone and flavonol biosynthesis
- S-Adenosyl-L-methionine + Apigenin ⇌ S-Adenosyl-homocysteine + H+ + Acacetin in the cytosol. S-Adenosyl-L-methionine:5,7,4'-trihydroxyflavone 4'-O-methyltransferase (EC 2.1.1.75), encoded by 272563_._8_._peg_._196.

rubber biosynthesis
- Isopentenyldiphosphate + Farnesyldiphosphate → PPi + H+ + trans,trans,cis-Geranylgeranyl diphosphate in the cytosol. Farnesyl diphosphate:Isopentenyl diphosphate farnesyl cistransferase (EC 2.5.1.-), encoded by 272563_._8_._peg_._2248 or 272563_._8_._peg_._2889.

sophoraflavanone G biosynthesis
- DMAPP + Leachianone G ⇌ PPi + H+ + Sophoraflavanone G in the cytosol. dimethylallyl-diphosphate:leachianone-G 2''-dimethylallyltransferase (EC 2.5.1.71), encoded by 272563_._8_._peg_._2071.

galactitol degradation
- NAD + Galactitol 1-phosphate ⇌ NADH + L-Tagatose 6-phosphate in the cytosol. galactitol-1-phosphate:NAD+ oxidoreductase (EC 1.1.1.251), encoded by 272563_._8_._peg_._2393 or 272563_._8_._peg_._2440 or 272563_._8_._peg_._2441 or 272563_._8_._peg_._514.

molybdenum cofactor biosynthesis
- H2O [cytosol] + ATP [cytosol] + Molybdate [extracellular] → ADP [cytosol] + Phosphate [cytosol] + H+ [cytosol] + Molybdate [cytosol]. ATP phosphohydrolase (molybdate-importing) (EC 3.6.3.29, 3.A.1.8.-), encoded by 272563_._8_._peg_._907.

Tryptophan metabolism
- H2O + NADP + 5-(2'-Formylethyl)-4,6-dihydroxypicolinate ⇌ NADPH + 2 H+ + 5-(2'-Carboxyethyl)-4,6-dihydroxypicolinate in the cytosol. rxn03366 (EC 1.2.1.-), encoded by 272563_._8_._peg_._3377.
- H2O + NAD + 5-(2'-Formylethyl)-4,6-dihydroxypicolinate ⇌ NADH + 2 H+ + 5-(2'-Carboxyethyl)-4,6-dihydroxypicolinate in the cytosol. rxn03365 (EC 1.2.1.-), encoded by 272563_._8_._peg_._3377.

superpathway of phospholipid biosynthesis II (plants)
- CTP + N-Methylethanolamine phosphate ⇌ PPi + CDP-N-methylethanolamine in the cytosol. CTP:N-methylethanolamine-phosphate cytidylyltransferase (EC 2.7.7.57), encoded by 272563_._8_._peg_._56.

ATP biosynthesis
- ADP [cytosol] + Phosphate [cytosol] + 4 H+ [extracellular] ⇌ H2O [cytosol] + ATP [cytosol] + 3 H+ [cytosol]. F(1)-ATPase (EC 3.6.3.14, 7.1.2.2), encoded by (272563_._8_._peg_._3640 or 272563_._8_._peg_._3641) and 272563_._8_._peg_._3632 and 272563_._8_._peg_._3633 and 272563_._8_._peg_._3634 and 272563_._8_._peg_._3635 and 272563_._8_._peg_._3636.

adenosylcobalamin biosynthesis II (aerobic)
- S-Adenosyl-L-methionine + UroporphyrinogenIII ⇌ S-Adenosyl-homocysteine + H+ + Precorrin 1 in the cytosol. S-adenosyl-L-methionine:uroporphyrinogen-III C-methyltransferase (EC 2.1.1.107), encoded by 272563_._8_._peg_._3583.
- S-Adenosyl-L-methionine + Precorrin 1 ⇌ S-Adenosyl-homocysteine + Precorrin 2 in the cytosol. S-adenosyl-L-methionine:precorrin-1 C-methyltransferase (EC 2.1.1.107), encoded by 272563_._8_._peg_._3583.

D-Alanine metabolism
- L-Alanine ⇌ D-Alanine in the cytosol. alanine racemase (EC 5.1.1.1), encoded by 272563_._8_._peg_._3628 or (272563_._8_._peg_._2133 or 272563_._8_._peg_._2370).
- ATP + 2 D-Alanine → ADP + Phosphate + H+ + Ala-Ala in the cytosol. D-AlanineD-Alanine ligase (ADP-forming) (EC 6.3.2.4), no gene assigned.

Dioxin degradation
- H2O + 2-Hydroxy-6-oxo-(2'-aminophenyl)-hexa-2,4-dienoate ⇌ H+ + Anthranilate + Oxopent-4-enoate in the cytosol. 2-Hydroxy-6-oxo-(2'-aminophenyl)-hexa-2,4-dienoate benzoylhydrolase (EC 3.7.1.-, 3.7.1.13), encoded by 272563_._8_._peg_._3588.

Caprolactam degradation
- H2O + O2 + Cyclohexanamine ⇌ NH3 + H2O2 + Cyclohexanone in the cytosol. Cyclohexylamine:oxygen oxidoreductase (deaminating) (EC 1.4.3.12), encoded by 272563_._8_._peg_._2488.

Lipopolysaccharide biosynthesis
- CTP + KDO → PPi + H+ + CMP-KDO in the cytosol. CTP:3-deoxy-D-manno-octulosonate cytidylyltransferase (EC 2.7.7.38), encoded by 272563_._8_._peg_._2247.

superpathway of methylglyoxal degradation
- D-Lactate + Ubiquinone-8 → Pyruvate + Ubiquinol-8 in the cytosol. D-lactate dehydrogenase (EC 1.1.-.-, 1.1.2.4, 1.1.5.-), encoded by 272563_._8_._peg_._414.

aerobic respiration I (cytochrome c)
- NADH + H+ + Ubiquinone-8 → NAD + Ubiquinol-8 in the cytosol. dihydronicotinamide adenine dinucleotide-coenzyme Q reductase (EC 1.6.5.2, 1.6.5.3, 1.6.5.9), encoded by 272563_._8_._peg_._1886 or 272563_._8_._peg_._2663.

Xylene degradation
- H2O + 2-Hydroxy-6-oxo-7-methylocta-2,4-dienoate ⇌ H+ + Oxopent-4-enoate + Isobutyrate in the cytosol. 2-Hydroxy-6-oxo-7-methylocta-2,4-dienoate acylhydrolase (EC 3.7.1.-), encoded by 272563_._8_._peg_._3588.
- Acetate + H+ + Oxopent-4-enoate ⇌ H2O + 2-Hydroxy-6-oxo-hept-2,4-dienoate in the cytosol. 2-hydroxymuconic semi-aldehyde (m-xylene) (EC 3.7.1.-), encoded by 272563_._8_._peg_._3588.

acetoin degradation
- NAD + CoA + ACTN ⇌ NADH + Acetyl-CoA + H+ + Acetaldehyde in the cytosol. acetyl-CoA:acetoin O-acetyltransferase (EC 2.3.1.190), encoded by 272563_._8_._peg_._45 and 272563_._8_._peg_._46 and 272563_._8_._peg_._47 and 272563_._8_._peg_._48.

Penicillin and cephalosporin biosynthesis
- Isopenicillin N ⇌ Penicillin N in the cytosol. rxn02896 (EC 5.1.1.17), encoded by 272563_._8_._peg_._3390.

Carotenoid biosynthesis
- Violaxanthin ⇌ Neoxanthin in the cytosol. violaxanthin-neoxanthin isomerase (epoxide-opening) (EC 5.3.99.9), encoded by 272563_._8_._peg_._1904.
- 9'-cis-Neoxanthin ⇌ 9-cis-Violaxanthin in the cytosol. violaxanthin-neoxanthin isomerase (epoxide-opening) (EC 5.3.99.9), encoded by 272563_._8_._peg_._1904.

ophiobolin F biosynthesis
- Isopentenyldiphosphate + Geranylgeranyl diphosphate → PPi + H+ + pendp in the cytosol. geranylgeranyl-diphosphate:isopentenyl-diphosphate transtransferase (EC 2.5.1.81), encoded by 272563_._8_._peg_._3425.

Synthesis and degradation of ketone bodies
- NAD + (R)-3-Hydroxybutanoate ⇌ NADH + H+ + Acetoacetate in the cytosol. (R)-3-Hydroxybutanoate:NAD+ oxidoreductase (EC 1.1.1.30), encoded by 272563_._8_._peg_._2803.

Valine, leucine and isoleucine degradation
- Acetyl-CoA + Propionyl-CoA ⇌ CoA + 2-Methylacetoacetyl-CoA in the cytosol. acetyl-CoA:propanoyl-CoA 2-C-acetyltransferase (EC 2.3.1.16, 2.3.1.9), encoded by 272563_._8_._peg_._3115.
- 2-Oxoglutarate + L-Leucine → L-Glutamate + 4MOP in the cytosol. L-Leucine:2-oxoglutarate aminotransferase (EC 2.6.1.42, 2.6.1.6, 2.6.1.67), no gene assigned.

Selenocompound metabolism
- H2O + ATP + Selenide ⇌ Phosphate + AMP + 2 H+ + Selenophosphate in the cytosol. ATP:selenide, water phosphotransferase (EC 2.7.9.3), encoded by 272563_._8_._peg_._2617.

Metabolism of xenobiotics by cytochrome P450
- NADH + H+ + Chloral hydrate ⇌ H2O + NAD + Trichloroethanol in the cytosol. Trichloroethanol:NAD+ oxidoreductase (EC 1.1.1.1), encoded by 272563_._8_._peg_._3111 or 272563_._8_._peg_._3150 or 272563_._8_._peg_._3249 or 272563_._8_._peg_._354.

Ascorbate and aldarate metabolism
- Phosphate + H+ + GDP-L-galactose ⇌ GDP + L-Galactose 1-phosphate in the cytosol. rxn07493 (EC 2.7.7.-, 2.7.7.69), encoded by 272563_._8_._peg_._2588.

Glycosphingolipid biosynthesis - ganglio series
- CMP-N-acetylneuraminate + GM3 ⇌ CMP + H+ + GD3 in the cytosol. CMP-N-acetylneuraminate:alpha-N-acetylneuraminyl-2,3-beta-D-galactoside alpha-2,8-N-acetylneuraminyltransferase (EC 2.4.99.8), encoded by 272563_._8_._peg_._1264.

Retinol metabolism
- NAD + Retinol ⇌ NADH + H+ + Retinal in the cytosol. Retinol:NAD+ oxidoreductase (EC 1.1.1.1, 1.1.1.105), encoded by 272563_._8_._peg_._3111 or 272563_._8_._peg_._3150 or 272563_._8_._peg_._3249 or 272563_._8_._peg_._354.

Zeatin biosynthesis
- ATP + DMAPP ⇌ PPi + H+ + Isopentenyl-ATP in the cytosol. 2-Isopentenyl-diphosphate:ATP delta2-isopentenyltransferase (EC 2.5.1.-, 2.5.1.112), encoded by 272563_._8_._peg_._1522.
- ADP + DMAPP ⇌ PPi + H+ + Isopentenyl-ADP in the cytosol. 2-Isopentenyl-diphosphate:ADP delta2-isopentenyltransferase (EC 2.5.1.-, 2.5.1.112), encoded by 272563_._8_._peg_._1522.

long-chain fatty acid activation
- ATP + CoA + ocdca → PPi + AMP + H+ + strcoa in the cytosol. acyl-coenzyme A ligase (EC 6.2.1.3), encoded by 272563_._8_._peg_._3114.
- ATP + CoA + Myristic acid → PPi + AMP + H+ + Myristoyl-CoA in the cytosol. acyl-coenzyme A ligase (EC 6.2.1.3), encoded by 272563_._8_._peg_._3114.

vicianin bioactivation
- Mandelonitrile + Vicianose ⇌ H2O + (R)-Vicianin in the cytosol. rxn02604 (EC 3.2.1.119), encoded by 272563_._8_._peg_._1405 or 272563_._8_._peg_._2631 or 272563_._8_._peg_._3204 or 272563_._8_._peg_._903.

L-lysine biosynthesis V
- NADPH + H+ + N2-Acetyl-L-aminoadipyl-delta-phosphate → NADP + Phosphate + N2-Acetyl-L-aminoadipate semialdehyde in the cytosol. rxn04658 (EC 1.2.1.-), encoded by 272563_._8_._peg_._3377.

Sesquiterpenoid and triterpenoid biosynthesis
- Farnesyldiphosphate ⇌ PPi + H+ + alpha-Farnesene in the cytosol. (2E,6E)-farnesyl-diphosphate lyase [(3E,6E)-alpha-farnesene-forming] (EC 4.2.3.46), encoded by 272563_._8_._peg_._1926.

Drug metabolism - other enzymes
- PRPP + 5-FU ⇌ PPi + 5-Fluorouridine monophosphate in the cytosol. 5-fluorouridine monophosphate:diphosphate phospho-alpha-D-ribosyl-transferase (EC 2.4.2.10), encoded by 272563_._8_._peg_._238.
- H2O + H+ + 5'-Deoxy-5-fluorocytidine ⇌ NH3 + Doxifluridine in the cytosol. 5'-deoxy-5-fluorocytidine aminohydrolase (EC 3.5.4.5), encoded by 272563_._8_._peg_._757.

sedoheptulose bisphosphate bypass
- ATP + Sedoheptulose7-phosphate ⇌ ADP + H+ + Sedoheptulose 1,7-bisphosphate in the cytosol. ATP:Sedoheptulose 7-phosphate 1-phosphotransferase (EC 2.7.1.11), encoded by 272563_._8_._peg_._3558.

Polyketide sugar unit biosynthesis
- dTDP-4-amino-4,6-dideoxy-D-glucose ⇌ NH3 + dTDP-3-oxo-4,6-dideoxy-D-glucose in the cytosol. dTDP-4-amino-4,6-dideoxy-D-glucose ammonia-lyase(dTDP-3-oxo-4,6-dideoxy-D-glucose-forming) (EC 4.3.1.-), encoded by 272563_._8_._peg_._570.

L-cysteine degradation III
- HCN + Mercaptopyruvate ⇌ Pyruvate + H+ + Thiocyanate in the cytosol. 3-mercaptopyruvate:cyanide sulfurtransferase (EC 2.8.1.2), encoded by 272563_._8_._peg_._318.

Monoterpenoid biosynthesis
- H2O + Geranyldiphosphate ⇌ PPi + H+ + Linalool in the cytosol. geranyl-diphosphate diphosphate-lyase [(3R)-linalool-forming] (EC 4.2.3.26), encoded by 272563_._8_._peg_._1211.

2'-deoxymugineic acid phytosiderophore biosynthesis
- 3 S-Adenosyl-L-methionine ⇌ 4 H+ + 3 5-Methylthioadenosine + Nicotianamine in the cytosol. S-adenosyl-L-methionine:S-adenosyl-L-methionine 3-amino-3-carboxypropyltransferase (EC 2.5.1.43), encoded by 272563_._8_._peg_._1670.

poly(ribitol phosphate) wall teichoic acid biosynthesis I (B. subtilis)
- UDP-N-acetyl-D-mannosamine + Undecaprenyl diphospho N-acetyl-glucosamine → UDP + N-Acetyl-beta-D-mannosaminyl-1,4-N-acetyl-D- glucosaminyldiphosphoundecaprenol in the cytosol. UDP-N-acetyl-D-mannosamine:N-acetyl-beta-D-glucosaminyldiphosphoundecaprenol beta-1,4-N-acetylmannosaminyltransferase (EC 2.4.1.187), no gene assigned.

superpathway of ergosterol biosynthesis I
- NADP + 2 PPi + H+ + Supraene → NADPH + 2 Farnesyldiphosphate in the cytosol. Squalene synthase (EC 2.5.1.21), no gene assigned.

L-leucine degradation I
- NAD + CoA + 4MOP → NADH + CO2 + Isovaleryl-CoA in the cytosol. 4-methyl-2-oxopentanoate:NAD+ oxidoreductase (CoA-mehtylpropanoylating) (EC 1.2.1.25), no gene assigned.

L-isoleucine degradation I
- NAD + CoA + 3MOP → NADH + CO2 + 2-Methylbutyryl-CoA in the cytosol. (S)-3-methyl-2-oxopentanoate:NAD+ 2-oxidoreductase (CoA-methylbutanoylating) (EC 1.2.1.-, 1.2.1.25), no gene assigned.

enterobacterial common antigen biosynthesis
- UDP-N-acetylglucosamine + Undecaprenylphosphate → UMP + Undecaprenyl diphospho N-acetyl-glucosamine in the cytosol. UDP-N-acetyl-D-glucosamine:undecaprenyl-phosphate N-acetyl-D-glucosamine phosphotransferase (EC 2.7.8.33), no gene assigned.

Steroid biosynthesis
- Lanosterol → Squalene 2,3-oxide in the cytosol. (S)-2,3-Epoxysqualene mutase (cyclizing, lanosterol-forming) (EC 5.4.99.7), no gene assigned.
- H2O + NADP + Squalene 2,3-oxide → NADPH + O2 + H+ + Supraene in the cytosol. squalene,NADPH:oxygen oxidoreductase (2,3-epoxidizing) (EC 1.14.13.132, 1.14.99.7), no gene assigned.

superpathway of branched chain amino acid biosynthesis
- NADPH + H+ + 2-Aceto-2-hydroxybutanoate → NADP + 2,3-Dihydroxy-3-methylvalerate in the cytosol. ketol-acid reductoisomerase (2-Acetolactate) (EC 1.1.1.86), no gene assigned.